Cardiolipin Biosynthesis CL(i-13:0/i-21:0/i-22:0/i-21:0) (SMP0060145, PW061093)

Organism: Homo sapiens
Category: Disease

Reactions and transport:
1. NADH + Dihydroxyacetone phosphate + Hydrogen Ion => NAD + Glycerol 3-phosphate; catalysed by Glycerol-3-phosphate dehydrogenase [NAD(+)], cytoplasmic (GPD1)
2. Isotridecanoyl-CoA + Glycerol 3-phosphate => Coenzyme A + LPA(i-13:0/0:0); catalysed by Glycerol-3-phosphate acyltransferase 1, mitochondrial (GPAM)
3. LPA(i-13:0/0:0) + Isoheneicosanoyl-CoA => Coenzyme A + PA(i-13:0/i-21:0); catalysed by 1-acyl-sn-glycerol-3-phosphate acyltransferase epsilon (AGPAT5)
4. Cytidine triphosphate + PA(i-13:0/i-21:0) => CDP-DG(i-13:0/i-21:0) + Pyrophosphate; catalysed by Phosphatidate cytidylyltransferase 2 (CDS2); EC 2.7.7.41
5. CDP-DG(i-13:0/i-21:0) + Glycerol 3-phosphate => Cytidine monophosphate + PGP(i-13:0/i-21:0); catalysed by CDP-diacylglycerol--glycerol-3-phosphate 3-phosphatidyltransferase, mitochondrial (PGS1); EC 2.7.8.5
6. PGP(i-13:0/i-21:0) + Water => PG(i-13:0/i-21:0) + Phosphate; catalysed by Phosphatidylglycerophosphatase and protein-tyrosine phosphatase 1 (PTPMT1)
7. PG(i-13:0/i-21:0) + CDP-DG(i-22:0/i-21:0) => Cytidine monophosphate + CL(i-13:0/i-21:0/i-22:0/i-21:0); catalysed by Cardiolipin synthase (CRLS1)

Linked pathways:
Glycolysis via Dihydroxyacetone phosphate

Proteins:
Phosphatidate cytidylyltransferase 2 (CDS2, O95674); Cardiolipin synthase (CRLS1, Q9UJA2); CDP-diacylglycerol--glycerol-3-phosphate 3-phosphatidyltransferase, mitochondrial (PGS1, Q32NB8); Glycerol-3-phosphate acyltransferase 1, mitochondrial (GPAM, Q9HCL2); Glycerol-3-phosphate dehydrogenase [NAD(+)], cytoplasmic (GPD1, P21695); Phosphatidylglycerophosphatase and protein-tyrosine phosphatase 1 (PTPMT1, Q8WUK0); 1-acyl-sn-glycerol-3-phosphate acyltransferase epsilon (AGPAT5, Q9NUQ2)

Metabolites:
CDP-DG(i-13:0/i-21:0); CDP-DG(i-22:0/i-21:0); CL(i-13:0/i-21:0/i-22:0/i-21:0); Coenzyme A; Cytidine monophosphate; Cytidine triphosphate; Dihydroxyacetone phosphate; Glycerol 3-phosphate; Hydrogen Ion; Isoheneicosanoyl-CoA; Isotridecanoyl-CoA; LPA(i-13:0/0:0); NAD; NADH; PA(i-13:0/i-21:0); PG(i-13:0/i-21:0); PGP(i-13:0/i-21:0); Phosphate; Pyrophosphate; Water

Description:
Cardiolipin (CL) is an important component of the inner mitochondrial membrane where it constitutes about 20% of the total lipid composition. It is essential for the optimal function of numerous enzymes that are involved in mitochondrial energy metabolism. (Wikipedia) Cardiolipin biosynthesis occurs mainly in the mitochondria, but there also exists an alternative synthesis route for CDP-diacylglycerol that takes place in the endoplasmic reticulum. This second route may supplement this pathway. All membrane-localized enzymes are coloured dark green in the image. First, dihydroxyacetone phosphate (or glycerone phosphate) from glycolysis is used by the cytosolic enzyme glycerol-3-phosphate dehydrogenase [NAD(+)] to synthesize sn-glycerol 3-phosphate. Second, the mitochondrial outer membrane enzyme glycerol-3-phosphate acyltransferase esterifies an acyl-group to the sn-1 position of sn-glycerol 3-phosphate to form 1-acyl-sn-glycerol 3-phosphate (lysophosphatidic acid or LPA). Third, the enzyme 1-acyl-sn-glycerol-3-phosphate acyltransferase converts LPA into phosphatidic acid (PA or 1,2-diacyl-sn-glycerol 3-phosphate) by esterifying an acyl-group to the sn-2 position of the glycerol backbone. PA is then transferred to the inner mitochondrial membrane to continue cardiolipin synthesis. Fourth, magnesium-dependent phosphatidate cytidylyltransferase catalyzes the conversion of PA into CDP-diacylglycerol. Fifth, CDP-diacylglycerol--glycerol-3-phosphate 3-phosphatidyltransferase synthesizes phosphatidylglycerophosphate (PGP). Sixth, phosphatidylglycerophosphatase and protein-tyrosine phosphatase dephosphorylates PGP to form phosphatidylglycerol (PG). Last, cardiolipin synthase catalyzes the synthesis of cardiolipin by transferring a phosphatidyl group from a second CDP-diacylglycerol to PG. It requires a divalent metal cation cofactor. Newly synthesized cardiolipins undergo remodeling, a process carried out by the enzyme tafazzin. A mutated tafazzin gene disrupts this post-synthetic remodeling and causes Barth syndrome (BTHS), an X-linked human disease (PMID: 16973164). BTHS patients seem to lack acyl specificity and consequently, many potential cardiolipin species can exist (PMID: 16226238).

References:
PMID 16678169, PMID 21173190, PMID 22409430, PMID 18238778, PMID 16460752, PMID 24549054, PMID 7772607, PMID 14702039, PMID 17974005